One subsystem of Nostoc-punctiforme (paromita98/RECONSTRUCTION-OF-GENOME-SCALE-METABOLIC-MODEL), a genome-scale metabolic model of Nostoc punctiforme: 7 reactions and 9 genes.

reaction | equation | compartment | EC | gene rule | PMID
carbonate hydro-lyase (carbon-dioxide-forming) | H+ + H2CO3 ⇌ H2O + CO2 | cytosol | 4.2.1.1 | NC_010628_1_4848748_4847252 and NC_010628_1_6156274_6157455 and NC_010628_1_6850751_6850233 and NC_010628_1_6851448_6850861 and NC_010628_1_6939823_6939242 | -
3-oxopropanoate:NADP+ oxidoreductase (CoA-malonylating) | NADP + CoA + 3-Oxopropanoate ⇌ H+ + NADPH + Malonyl-CoA | cytosol | 1.2.1.18 | - | -
3-Hydroxypropionyl-CoA hydro-lyase | 3-Hydroxypropanoyl-CoA ⇌ H2O + Acrylyl-CoA | cytosol | 4.2.1.116 | - | -
Acetyl-CoA carbon-dioxide ligase | Acetyl-CoA + carboxybiotin → Malonyl-CoA + BIOT | cytosol | 2.1.3.15 | NC_010628_1_2096115_2095165 and NC_010628_1_3467997_3467152 | -
3-hydroxypropionate:NADP+ oxidoreductase | H+ + NADPH + 3-Oxopropanoate → NADP + Hydracrylic acid | cytosol | 1.1.1.298 | NC_010628_1_2984898_2984164 | -
biotin-carboxyl-carrier-protein:carbon-dioxide ligase (ADP-forming) | ATP + H2CO3 + Holo-[carboxylase] → Phosphate + H+ + ADP + Carboxybiotin-carboxyl-carrier protein | cytosol | 6.3.4.14 | NC_010628_1_7348239_7346905 | -
Acetyl-CoA:carbon-dioxide ligase (ADP-forming) | Acetyl-CoA + Carboxybiotin-carboxyl-carrier protein → Malonyl-CoA + Holo-[carboxylase] | cytosol | 2.1.3.15 | NC_010628_1_2096115_2095165 and NC_010628_1_3467997_3467152 | -

Genes: NC_010628_1_4848748_4847252, NC_010628_1_6156274_6157455, NC_010628_1_6850751_6850233, NC_010628_1_6851448_6850861, NC_010628_1_6939823_6939242, NC_010628_1_2096115_2095165, NC_010628_1_3467997_3467152, NC_010628_1_7348239_7346905, NC_010628_1_2984898_2984164

Subsystem: glyoxylate assimilation